AAA027M14Balanced (celawson87/reverseEcology): Methylglyoxal Metabolism|Glycerolipid and Glycerophospholipid Metabolism in Bacteria|Entner-Doudoroff Pathway|Pyruvate metabolism II: acetyl-CoA, acetogenesis from pyruvate
Organism: an organism or community that the file does not name
6 reactions and 1 gene.

- NAD + H2O + Glyoxalate <=> 2 H+ + NADH + Oxalate in the cytoplasm. aldehyde dehydrogenase (glyoxylate, NAD), encoded by kb|g.236162.CDS.34.
- NAD + H2O + Imidazole acetaldehyde => 2 H+ + NADH + 4-Imidazoleacetate in the cytoplasm. Imidazole acetaldehyde:NAD+ oxidoreductase (EC 1.2.1.3), encoded by kb|g.236162.CDS.34.
- Acetaldehyde + NAD + H2O => 2 H+ + Acetate + NADH in the cytoplasm. Acetaldehyde:NAD+ oxidoreductase (EC 1.2.1.3, 1.2.1.5), encoded by kb|g.236162.CDS.34.
- H2O + NADP + 4-Aminobutanal => 2 H+ + NADPH + GABA in the cytoplasm. 4-Aminobutyraldehyde:NAD+ oxidoreductase (EC 1.2.1.3), encoded by kb|g.236162.CDS.34.
- NAD + H2O + Aminoacetaldehyde => Glycine + 2 H+ + NADH in the cytoplasm. aldehyde dehydrogenase (aminoacetaldehyde, NAD), encoded by kb|g.236162.CDS.34.
- NAD + H2O + D-Glyceraldehyde => 2 H+ + NADH + Glycerate in the cytoplasm. D-Glyceraldehyde:NAD+ oxidoreductase (EC 1.2.1.3), encoded by kb|g.236162.CDS.34.